Model Exported from COBRA Toolbox (emilpaulitz/PCM): terpenoid backbone biosynthesis
Organism: an organism or community that the file does not name
20 reactions and 17 genes.

1. 1-deoxy-D-xylulose-5-phosphate_isomeroreductase, EC 1.1.1.267
   Nicotinamide adenine dinucleotide phosphate + 2-C-Methyl-D-erythritol_4-phosphate <-> Nicotinamide adenine dinucleotide phosphate - reduced + H+, proton + 1-Deoxy-D-xylulose_5-phosphate  (chloroplast)
   Genes: ATTaz_0_5G61140
   Rhea 13717, 13718; KEGG R05688; MetaNetX MNXR153413

2. geranylgeranyl reductase, EC 1.3.1.83
   3 Nicotinamide adenine dinucleotide phosphate - reduced + 3 H+, proton + Geranylgeranyl_diphosphate -> 3 Nicotinamide adenine dinucleotide phosphate + [PR010401] Phytyl_diphosphate  (chloroplast)
   Genes: ATTaz_0_1G65800
   KEGG R02063; MetaNetX MNXR145003

3. isopentenyl-diphosphate:ferredoxin oxidoreductase, EC 1.17.7.4
   2 H+, proton + 2 Reduced ferredoxin + [PR0101] 1-Hydroxy-2-methyl-2-butenyl_4-diphosphate -> H2O, water + [PR0101] Isopentenyl_diphosphate + 2 Oxidized ferredoxin  (chloroplast)
   Genes: ATTaz_0_4G41520
   KEGG R05884; MetaNetX MNXR109914

4. isopentenyl-diphosphate Delta3-Delta2-isomerase, EC 5.3.3.2
   [PR0101] Isopentenyl_diphosphate <-> Dimethylallyl_diphosphate  (chloroplast)
   Genes: ATTaz_0_3G11890 or ATTaz_0_5G24260
   Rhea 23284, 23285; KEGG R01123; MetaNetX MNXR100796

5. dimethylallyltranstransferase_d0, EC 2.5.1.1
   [PR0101] Isopentenyl_diphosphate + Dimethylallyl_diphosphate -> Diphosphate, Pyrophosphate + Geranyl_diphosphate  (chloroplast)
   Rhea 22408, 22409; KEGG R01658; MetaNetX MNXR97512

6. 2-C-methyl-D-erythritol 4-phosphate cytidylyltransferase, EC 2.7.7.60
   Cytidine triphosphate + H+, proton + 2-C-Methyl-D-erythritol_4-phosphate <-> Diphosphate, Pyrophosphate + 4-Cytidine_5-diphospho-2-C-methyl-D-erythritol  (chloroplast)
   Genes: ATTaz_0_2G11430
   Rhea 13429, 13430; KEGG R05633; MetaNetX MNXR153215

7. geranylgeranyl pyrophosphate synthetase d0, EC 2.5.1.29
   [PR0101] Isopentenyl_diphosphate + [PR010301] trans_trans-Farnesyl_diphosphate <-> Diphosphate, Pyrophosphate + Geranylgeranyl_diphosphate  (chloroplast)
   Genes: ATTaz_0_3G23740 or ATTaz_0_3G23770 or ATTaz_0_3G38320 or ATTaz_0_4G43860 or At1g17050 or At1g78510 or (ATTaz_0_4G43860 and ATTaz_0_4G45490)
   Rhea 17653, 17654; KEGG R02061; MetaNetX MNXR198305

8. geranylgeranyl-diphosphate:isopentenyl-diphosphate transtransferase, EC 2.5.1.81
   3 H+, proton + [PR0101] Isopentenyl_diphosphate + Geranylgeranyl_diphosphate -> Diphosphate, Pyrophosphate + all-trans-Pentaprenyl diphosphate  (chloroplast)
   Rhea 25694, 25695; KEGG R07475; MetaNetX MNXR145011
   Note: Imported from aragem model, gpr from Uniprot

9. geranylgeranyl-diphosphate:isopentenyl-diphosphate transferase (adding 2 isopentenyl units), EC 2.5.1.82
   3 H+, proton + 2 [PR0101] Isopentenyl_diphosphate + Geranylgeranyl_diphosphate -> 2 Diphosphate, Pyrophosphate + all-trans-Hexaprenyl diphosphate  (chloroplast)
   Rhea 27555, 27556; KEGG R09246; MetaNetX MNXR112683
   Note: Evidence and GPR from Uniprot or BRENDA

10. CDP-ME_kinase, EC 2.7.1.148
   Adenosine 5-triphosphate + 4-Cytidine_5-diphospho-2-C-methyl-D-erythritol -> Adenosine 5-diphosphate + H+, proton + 2-Phospho-4-cytidine_5-diphospho-2-C-methyl-D-erythritol  (chloroplast)
   Genes: ATTaz_0_2G26210
   Rhea 18437, 18438; KEGG R05634; MetaNetX MNXR153163

11. dimethylallyl diphosphate:ferredoxin oxidoreductase, EC 1.17.7.4
   2 H+, proton + 2 Reduced ferredoxin + [PR0101] 1-Hydroxy-2-methyl-2-butenyl_4-diphosphate -> H2O, water + 2 Oxidized ferredoxin + Dimethylallyl_diphosphate  (chloroplast)
   Genes: ATTaz_0_4G41520
   KEGG R08210; MetaNetX MNXR111778

12. dimethylallyl-diphosphate diphosphate-lyase (isoprene-forming), EC 4.2.3.27
   Dimethylallyl_diphosphate -> Diphosphate, Pyrophosphate + Isoprene  (chloroplast)
   Rhea 13369, 13370; KEGG R08199; MetaNetX MNXR111770
   Note: Evidence and GPR from Uniprot or BRENDA

13. 1-deoxy-D-xylulose-5-phosphate_synthase, EC 2.2.1.7
   Pyruvate + H+, proton + Glyceraldehyde 3-phosphate -> CO2, carbon dioxide + 1-Deoxy-D-xylulose_5-phosphate  (chloroplast)
   Genes: ATTaz_0_3G30840 or ATTaz_0_4G22880
   Rhea 12605, 12606; KEGG R05636; MetaNetX MNXR153417

14. (E)-4-hydroxy-3-methylbut-2-enyl-diphosphate synthase, EC 1.17.7.1
   H+, proton + 2 Reduced ferredoxin + 2-C-Methyl-D-erythritol 2 4-cyclodiphosphate -> H2O, water + 2 Oxidized ferredoxin + [PR0101] 1-Hydroxy-2-methyl-2-butenyl_4-diphosphate  (chloroplast)
   KEGG R08689; MetaNetX MNXR196167

15. geranyl-diphosphate:isopentenyl-diphosphate transtransferase (adding 7 isopentenyl units), EC 2.5.1.84
   3 H+, proton + 7 [PR0101] Isopentenyl_diphosphate + Geranyl_diphosphate -> 7 Diphosphate, Pyrophosphate + all-trans-Nonaprenyl diphosphate  (chloroplast)
   Rhea 27563, 27564; KEGG R09250; MetaNetX MNXR112685
   Note: Imported from aragem model, gpr from Uniprot

16. (2E,6E)-farnesyl-diphosphate:isopentenyl-diphosphate farnesyltranstransferase (adding 3 isopentenyl units), EC 2.5.1.83
   3 H+, proton + 3 [PR0101] Isopentenyl_diphosphate + [PR010301] trans_trans-Farnesyl_diphosphate -> 3 Diphosphate, Pyrophosphate + all-trans-Hexaprenyl diphosphate  (chloroplast)
   Rhea 27559, 27560; KEGG R09245; MetaNetX MNXR112682
   Note: Evidence and GPR from Uniprot or BRENDA

17. (2E,6E)-farnesyl-diphosphate:isopentenyl-diphosphate farnesyltranstransferase (adding 4 isopentenyl units), EC 2.5.1.30
   3 H+, proton + 4 [PR0101] Isopentenyl_diphosphate + [PR010301] trans_trans-Farnesyl_diphosphate -> 4 Diphosphate, Pyrophosphate + all-trans-Heptaprenyl diphosphate  (chloroplast)
   Rhea 27794, 27795; KEGG R09247; MetaNetX MNXR198028
   Note: Evidence and GPR from Uniprot or BRENDA

18. (2E,6E)-farnesyl-diphosphate:isopentenyl-diphosphate farnesyltranstransferase (adding 5 isopentenyl units), EC 2.5.1.90
   3 H+, proton + 5 [PR0101] Isopentenyl_diphosphate + [PR010301] trans_trans-Farnesyl_diphosphate -> 5 Diphosphate, Pyrophosphate + all-trans-Octaprenyl diphosphate  (chloroplast)
   Rhea 27798, 27799; KEGG R09248; MetaNetX MNXR198496
   Note: Evidence and GPR from Uniprot or BRENDA

19. 2-Phospho-4-(cytidine 5'-diphospho)-2-C-methyl-D-erythritol CMP-lyase (cyclizing), EC 4.6.1.12
   2-Phospho-4-cytidine_5-diphospho-2-C-methyl-D-erythritol -> Cytidine 5-monophosphate + 2-C-Methyl-D-erythritol 2 4-cyclodiphosphate  (chloroplast)
   Genes: ATTaz_0_1G56020
   Rhea 23864, 23865; KEGG R05637; MetaNetX MNXR188381

20. (2E,6E)-farnesyl diphosphate synthase, EC 2.5.1.10
   [PR0101] Isopentenyl_diphosphate + Geranyl_diphosphate -> Diphosphate, Pyrophosphate + [PR010301] trans_trans-Farnesyl_diphosphate  (chloroplast)
   Genes: ATTaz_0_3G23740 or ATTaz_0_3G23770 or ATTaz_0_3G38320 or (ATTaz_0_4G43860 and ATTaz_0_4G45490)
   Rhea 19361, 19362; KEGG R02003; MetaNetX MNXR198625

Genes: ATTaz_0_3G11890, ATTaz_0_5G24260, ATTaz_0_1G65800, ATTaz_0_1G56020, ATTaz_0_4G41520, ATTaz_0_3G30840, ATTaz_0_4G22880, ATTaz_0_5G61140, ATTaz_0_2G11430, ATTaz_0_2G26210, ATTaz_0_3G23740, ATTaz_0_3G23770, ATTaz_0_3G38320, ATTaz_0_4G43860, ATTaz_0_4G45490, At1g17050, At1g78510